One subsystem of 1261067.4 (emmamglass/bacterialvaginosis_interactions), a genome-scale metabolic model of Gardnerella vaginalis JCP8151A: 3 reactions and 2 genes.
The model file names no subsystems; reactions are grouped by the subsystem or pathway that their identifiers have in BiGG, VMH, KEGG or MetaCyc, so a group may be only a fragment of its pathway.
Identifiers like gvh:HMPREF9231_0704 are KEGG genes, often of other species, which seem to stand in for this genome's matching genes.

1. O-Phospho-4-hydroxy-L-threonine phospho-lyase (adding water), EC 4.2.3.1
   4-(Phosphonooxy)-threonine + H2O => 4-Hydroxy-L-threonine + Phosphate  (cytosol)
   Genes: gvh:HMPREF9231_0704

2. PYRIDOXINE-4-DEHYDROGENASE-RXN, EC 1.1.1.65
   Pyridoxol + NADP <=> Pyridoxal + NADPH + H+  (cytosol)
   Genes: gvg:HMPREF0421_20336

3. pyridoxal-5'-phosphate phosphohydrolase, EC 3.1.3.74
   Pyridoxal phosphate + H2O => Pyridoxal + Phosphate  (cytosol)

Subsystem: Vitamin B6 metabolism